Cardiolipin Biosynthesis CL(a-13:0/17:0/22:0/25:0) (SMP0224292)

Organism: Homo sapiens
Category: Metabolite Pathway / Metabolic

Description:
Cardiolipin (CL) is an important component of the inner mitochondrial membrane where it constitutes about 20% of the total lipid composition. It is essential for the optimal function of numerous enzymes that are involved in mitochondrial energy metabolism (Wikipedia). Cardiolipin biosynthesis occurs mainly in the mitochondria, but there also exists an alternative synthesis route for CDP-diacylglycerol that takes place in the endoplasmic reticulum. This second route may supplement this pathway. All membrane-localized enzymes are coloured dark green in the image. First, dihydroxyacetone phosphate (or glycerone phosphate) from glycolysis is used by the cytosolic enzyme glycerol-3-phosphate dehydrogenase [NAD(+)] to synthesize sn-glycerol 3-phosphate. Second, the mitochondrial outer membrane enzyme glycerol-3-phosphate acyltransferase esterifies an acyl-group to the sn-1 position of sn-glycerol 3-phosphate to form 1-acyl-sn-glycerol 3-phosphate (lysophosphatidic acid or LPA). Third, the enzyme 1-acyl-sn-glycerol-3-phosphate acyltransferase converts LPA into phosphatidic acid (PA or 1,2-diacyl-sn-glycerol 3-phosphate) by esterifying an acyl-group to the sn-2 position of the glycerol backbone. PA is then transferred to the inner mitochondrial membrane to continue cardiolipin synthesis. Fourth, magnesium-dependent phosphatidate cytidylyltransferase catalyzes the conversion of PA into CDP-diacylglycerol. Fifth, CDP-diacylglycerol--glycerol-3-phosphate 3-phosphatidyltransferase synthesizes phosphatidylglycerophosphate (PGP). Sixth, phosphatidylglycerophosphatase and protein-tyrosine phosphatase dephosphorylates PGP to form phosphatidylglycerol (PG). Last, cardiolipin synthase catalyzes the synthesis of cardiolipin by transferring a phosphatidyl group from a second CDP-diacylglycerol to PG. It requires a divalent metal cation cofactor.

Reactions among these elements:
1. Dihydroxyacetone phosphate + NADH => Glycerol 3-phosphate + NAD; catalyst: Glycerol-3-phosphate dehydrogenase [NAD(+)], cytoplasmic (GPD1)
2. Anteisotridecanoyl-CoA + Glycerol 3-phosphate => Coenzyme A + LysoPA(a-13:0/0:0); catalyst: Glycerol-3-phosphate acyltransferase (GPAM)

Proteins:
Glycerol-3-phosphate dehydrogenase [NAD(+)], cytoplasmic (GPD1, P21695); 1-Acyl-sn-glycerol-3-phosphate acyltransferase epsilon (AGPAT5, Q9NUQ2); Phosphatidate cytidylyltransferase 2 (CDS2, O95674); CDP-diacylglycerol--glycerol-3-phosphate 3-phosphatidyltransferase, mitochondrial (PGS1, Q32NB8); Phosphatidylglycerophosphatase and protein-tyrosine phosphatase 1 (PTPMT1, Q8WUK0); Cardiolipin synthase (CRLS1, Q9UJA2); Glycerol-3-phosphate acyltransferase

Genes in the diagram:
GPAM

Metabolites:
Anteisotridecanoyl-CoA; CDP-DG(22:0/25:0); Coenzyme A; Cytidine monophosphate; Cytidine triphosphate; Dihydroxyacetone phosphate; Glycerol 3-phosphate; Heptadecanoyl-CoA; Hydrogen Ion; LysoPA(a-13:0/0:0); NAD; NADH; PG(16:0/16:0); Phosphate; Pyrophosphate; Water

References:
PMID 16678169, PMID 21173190, PMID 22409430, PMID 18238778, PMID 16460752, PMID 24549054, PMID 7772607, PMID 14702039, PMID 17974005